Unassigned in Klebsiella pneumoniae strain KP7362
Subsystem of iYL1228 strain model KP7362, a genome-scale metabolic model of Klebsiella pneumoniae strain KP7362. It holds 17 reactions and 25 genes.

reaction | equation | compartment | EC | gene rule | PMID
ACONMT: Trans-aconitate methyltransferase | Trans-Aconitate + S-Adenosyl-L-methionine -> E-3-carboxy-2-pentenedioate 6-methyl ester + S-Adenosyl-L-homocysteine | cytosol | 2.1.1.144 | KPN_01646 | -
ALPATE160pp: Apolipoprotein N-acyltransferase (phosphatidylethanolamine, periplasm) | Applipoprotein + Phosphatidylethanolamine (dihexadecanoyl, n-C16:0) -> 2-Acyl-sn-glycero-3-phosphoethanolamine (n-C16:0) + Lipoprotein | periplasm | - | lpp [KPN_02134] and lnt [KPN_00682] | -
ALPATG160pp: Apolipoprotein N-acyltransferase (phosphatidylglycerol, periplasm) | Applipoprotein + Phosphatidylglycerol (dihexadecanoyl, n-C16:0) -> 2-Acyl-sn-glycero-3-phosphoglycerol (n-C16:0) + Lipoprotein | periplasm | - | lpp [KPN_02134] and lnt [KPN_00682] | -
BETALDHx: Betaine-aldehyde dehydrogenase | Betaine aldehyde + H2O + Nicotinamide adenine dinucleotide -> Glycine betaine + 2 H+ + Nicotinamide adenine dinucleotide - reduced | cytosol | 1.2.1.8 | KPN_00585 | -
BETALDHy: Betaine-aldehyde dehydrogenase | Betaine aldehyde + H2O + Nicotinamide adenine dinucleotide phosphate -> Glycine betaine + 2 H+ + Nicotinamide adenine dinucleotide phosphate - reduced | cytosol | 1.2.1.8 | KPN_00585 | -
CAT: Catalase | 2 Hydrogen peroxide -> 2 H2O + O2 | cytosol | 1.11.1.21, 1.11.1.6 | katE [KPN_01236] or KPN_01819 | -
CYANST: Cyanide sulfurtransferase | Hydrogen cyanide + Thiosulfate -> H+ + Sulfite + Thiocyanate | cytosol | 2.8.1.1 | glpE [KPN_03791] | -
DSBDR: DsbD reductase | Fused thiol:disulfide interchange protein (oxidized) + Reduced thioredoxin -> Fused thiol:disulfide interchange protein (reduced) + Oxidized thioredoxin | cytosol | - | (dsbD [KPN_04526] and trxA [KPN_04282]) or (dsbD [KPN_04526] and trxC [KPN_02905]) | -
DSBGGT: DsbG:glutathione thiotransferase | Periplasmic disulfide isomerase/thiol-disulphide oxidase (oxidized) + 2 Reduced glutathione -> Periplasmic disulfide isomerase/thiol-disulphide oxidase (reduced) + Oxidized glutathione | periplasm | - | dsbG [KPN_00649] | -
FLDR: Flavodoxin reductase (NADPH) | Flavodoxin (oxidized) - obsolete + H+ + Nicotinamide adenine dinucleotide phosphate - reduced -> Flavodoxin (reduced) - obsolete + Nicotinamide adenine dinucleotide phosphate | cytosol | 1.19.1.1, 1.19.1. | (fpr [KPN_04002] and fldB [KPN_03323]) or (fpr [KPN_04002] and fldA [KPN_00707]) | -
GRXR: Glutaredoxin reductase | Glutaredoxin (oxidized) + 2 Reduced glutathione -> Glutaredoxin (reduced) + Oxidized glutathione | cytosol | 1.8.4.2 | ydhD [KPN_01992] or grxC [KPN_03954] or grxA [KPN_00880] | -
HCO3E: HCO3 equilibration reaction | CO2 + H2O <-> H+ + Bicarbonate | cytosol | 4.2.1.1 | KPN_02014 or yadF [KPN_00134] | -
PPTHpp: Phosphonate hydrogenase (periplasm) | H2O + Phosphonate -> Hydrogen + Phosphate | periplasm | - | phoA [KPN_00327] | -
SELNPS: Selenophosphate synthase | ATP C10H12N5O13P3 + H2O + Selenide -> AMP C10H12N5O7P + Phosphate + Selenophosphate | cytosol | 2.7.9.3 | selD [KPN_01207] | -
SPODM: Superoxide dismutase | 2 H+ + 2 Superoxide anion -> Hydrogen peroxide + O2 | cytosol | 1.15.1.1 | sodA [KPN_04217] or sodB [KPN_01994] | -
SPODMpp: Superoxide dismutase | 2 H+ + 2 Superoxide anion -> Hydrogen peroxide + O2 | periplasm | 1.15.1.1 | sodC [KPN_01985] | -
THIORDXi: Hydrogen peroxide reductase (thioredoxin) | Hydrogen peroxide + Reduced thioredoxin -> 2 H2O + Oxidized thioredoxin | cytosol | 1.11.1.15, 1.11.1.16 | (bcp [KPN_02814] and trxC [KPN_02905]) or (bcp [KPN_02814] and trxA [KPN_04282]) | -